JX_bin_31_pep (JianfengLiu1/Biohydrogen_GEMs_iMeta): Reactions with no subsystem
Organism: an organism or community that the file does not name
10 reactions and 7 genes.

1. Arginine deiminase (ARGDI_1)
   L-Arginine + H2O -> L-Citrulline + H+ + Ammonia  (cytosol)
   Genes: JX_bin_31_GM000426

2. CTP synthase (NH3) (CTPS1_2)
   ATP + Ammonia + UTP -> ADP + CTP + H+ + Phosphate  (cytosol)
   Genes: JX_bin_31_GM000563

3. Biomass reaction (Growth)
   0.000223 10-Formyltetrahydrofolate + 0.513689 L-Alanine + 0.000223 S-Adenosyl-L-methionine + 0.295792 L-Arginine + 0.241055 L-Asparagine + 0.241055 L-Aspartate + 54.1248 ATP + 0.005205 Calcium + 0.005205 Chloride + 0.000576 Coenzyme A + 0.0001 Co2+ + 0.133508 CTP + 0.000709 Copper + 0.09158 L-Cysteine + 0.026166 DATP + 0.027017 DCTP + 0.027017 DGTP + 0.026166 DTTP + 0.000223 Flavin adenine dinucleotide oxidized + 0.006715 Fe2+ + 0.007808 Iron (Fe3+) + 0.26316 L-Glutamine + 0.26316 L-Glutamate + 0.612638 Glycine + 0.215096 GTP + 48.6015 H2O + 0.094738 L-Histidine + 0.290529 L-Isoleucine + 0.195193 Potassium + 0.450531 L-Leucine + 0.343161 L-Lysine + 0.153686 L-Methionine + 0.008675 Magnesium + 0.000223 5,10-Methylenetetrahydrofolate + 0.000691 Manganese + 0.0001 Menaquinol 8 + 0.001831 Nicotinamide adenine dinucleotide + 0.000447 Nicotinamide adenine dinucleotide phosphate + 0.185265 L-Phenylalanine + 0.221055 L-Proline + 0.000223 Pyridoxal 5'-phosphate + 0.000223 Riboflavin C17H20N4O6 + 0.215792 L-Serine + 0.004338 Sulfate + 0.000223 5,6,7,8-Tetrahydrofolate + 0.000223 Thiamine diphosphate + 0.253687 L-Threonine + 0.056843 L-Tryptophan + 0.137896 L-Tyrosine + 0.1 Undecaprenyl-diphospho-N-acetylmuramoyl-(N-acetylglucosamine)-L-ala-D-glu-meso-2,6-diaminopimeloyl-D-ala-D-ala + 0.144104 UTP + 0.423162 L-Valine + 0.000341 Zinc -> 53.95 ADP + 53.95 H+ + 53.9457 Phosphate + 0.773903 Diphosphate  (cytosol)

4. Cysteine lyase (nadph) (CYSLY3)
   L-Cysteine + H+ + Nicotinamide adenine dinucleotide phosphate - reduced -> L-Alanine + Hydrogen sulfide + Nicotinamide adenine dinucleotide phosphate  (cytosol)
   Genes: JX_bin_31_GM000320
   MetaNetX MNXR97005

5. 1 4 dihydroxy 2 naphthoate octaprenyltransferase (DHNAOT_1)
   1,4-Dihydroxy-2-naphthoate + Nicotinamide adenine dinucleotide + All-trans-Octaprenyl diphosphate -> 2-Demethylmenaquinone 8 + CO2 + Nicotinamide adenine dinucleotide - reduced + Diphosphate  (cytosol)

6. Glutamine synthetase (GLNS_1)
   ATP + L-Glutamate + Ammonia -> ADP + L-Glutamine + Phosphate  (cytosol)
   Genes: JX_bin_31_GM000211

7. NADH oxidase (NOX), EC 1.6.3.1, 1.6.3.3
   H+ + Nicotinamide adenine dinucleotide - reduced + O2 -> Hydrogen peroxide + Nicotinamide adenine dinucleotide  (cytosol)
   Genes: JX_bin_31_GM000989 or (JX_bin_31_GM001010 and JX_bin_31_GM001291)
   Rhea 11264, 11265; KEGG R07171; MetaNetX MNXR102010

8. Homoserine deaminase (HSDA), EC 4.4.1.1
   L-Homoserine -> 2-Oxobutanoate + Ammonium  (cytosol)
   Rhea http://identifiers.org/rhea/24923,http://identifiers.org/rhea/24924,http://identifiers.org/rhea/24925,http://identifiers.org/rhea/24926

9. NADH
   Nicotinamide adenine dinucleotide - reduced <-> Nicotinamide adenine dinucleotide  (cytosol)

10. NADPH
   Nicotinamide adenine dinucleotide phosphate - reduced <-> Nicotinamide adenine dinucleotide phosphate  (cytosol)

Genes: JX_bin_31_GM000426, JX_bin_31_GM000563, JX_bin_31_GM000320, JX_bin_31_GM000211, JX_bin_31_GM000989, JX_bin_31_GM001010, JX_bin_31_GM001291